formaldehyde assimilation III (dihydroxyacetone cycle) in Coprococcus eutactus ATCC 27759
Subsystem of Generated by homology with MetaCyc database (JunGeng/Microbiota-D3), a genome-scale metabolic model of Coprococcus eutactus ATCC 27759. It holds 8 reactions and 7 genes.

1. fructose-bisphosphate aldolase;fructose-1,6-bisphosphate aldolase;D-fructose-1,6-bisphosphate D-glyceraldehyde-3-phosphate-lyase (glycerone-phosphate-forming);fructose bisphosphate aldolase;D-fructose 1,6-bisphosphate aldolase (F16ALDOLASE-RXN), EC 4.1.2.13
   beta-D-fructose 1,6-bisphosphate ⇌ glycerone phosphate + D-glyceraldehyde 3-phosphate  (system)
   Genes: fba [WP_022058049.1]

2. triose phosphate isomerase;D-glyceraldehyde-3-phosphate aldose-ketose-isomerase;triosephosphate isomerase;triose-phosphate isomerase (TRIOSEPISOMERIZATION-RXN), EC 5.3.1.1
   D-glyceraldehyde 3-phosphate ⇌ glycerone phosphate  (system)
   Genes: tpiA [WP_004852916.1]

3. glyceraldehyde-3-phosphate dehydrogenase;NAD-dependent glyceraldehyde-3-phosphate dehydrogenase;NAD+-dependent glyceraldehyde-3-phosphate dehydrogenase;glyceraldehyde 3-phosphate dehydrogenase (GAPOXNPHOSPHN-RXN), EC 1.2.1.12
   D-glyceraldehyde 3-phosphate + NAD+ + phosphate ⇌ 3-phospho-D-glyceroyl-phosphate + NADH + H+  (system)
   Genes: gap [WP_004852921.1]

4. phosphoglycerate kinase;3-phosphoglycerate kinase (PHOSGLYPHOS-RXN), EC 2.7.2.3
   ATP + 3-phospho-D-glycerate ⇌ ADP + 3-phospho-D-glyceroyl-phosphate  (system)
   Genes: NQ536_RS07035 [WP_004852918.1]

5. transketolase;D-fructose 6-phosphate:D-glyceraldehyde-3-phosphate glycolaldehydetransferase (2TRANSKETO-RXN), EC 2.2.1.1
   D-erythrose 4-phosphate + D-xylulose 5-phosphate ⇌ beta-D-fructofuranose 6-phosphate + D-glyceraldehyde 3-phosphate  (system)
   Genes: NQ536_RS10100 [WP_004850272.1]

6. transketolase;sedoheptulose-7-phosphate:D-glyceraldehyde-3-phosphate glycoaldehyde transferase (1TRANSKETO-RXN), EC 2.2.1.1
   Sedoheptulose7-phosphate + D-glyceraldehyde 3-phosphate ⇌ ribose-5-phosphate + D-xylulose 5-phosphate  (system)
   Genes: NQ536_RS10100 [WP_004850272.1]

7. ribose-5-phosphate isomerase;ribose-5-phosphate isomerase A;ribose 5-phosphate isomerase (RIB5PISOM-RXN), EC 5.3.1.6
   ribose-5-phosphate ⇌ D-ribulose 5-phosphate  (system)
   Genes: rpiB [WP_004850785.1]

8. ribulose-phosphate 3-epimerase;ribulose phosphate 3-epimerase;pentose-5-phosphate 3-epimerase (RIBULP3EPIM-RXN), EC 5.1.3.1
   D-ribulose 5-phosphate ⇌ D-xylulose 5-phosphate  (system)
   Genes: rpe [WP_004853117.1]